Fatty acid activation (endoplasmic reticular) in Homo sapiens (part 1 of 4)
Subsystem of ecModel_batch (SysBioChalmers/EnzymeConstrained_humanModels), a genome-scale metabolic model of Homo sapiens. It holds 656 reactions and 6 genes.

1. (arm) (arm_HMR_2959)
   ATP + CoA + oleate => pmet_HMR_2959  (endoplasmic reticulum)
   Genes: ACSL4 or ACSL3 or SLC27A2 or ACSL1 or ACSL5

2. (No1) (HMR_2959No1)
   0.0095785 prot_O60488 [extracellular] + pmet_HMR_2959 [endoplasmic reticulum] => AMP [endoplasmic reticulum] + oleoyl-CoA [endoplasmic reticulum] + PPi [endoplasmic reticulum]
   Genes: ACSL4

3. (No2) (HMR_2959No2)
   0.0095785 prot_O95573 [extracellular] + pmet_HMR_2959 [endoplasmic reticulum] => AMP [endoplasmic reticulum] + oleoyl-CoA [endoplasmic reticulum] + PPi [endoplasmic reticulum]
   Genes: ACSL3

4. (No3) (HMR_2959No3)
   0.0095785 prot_O14975 [extracellular] + pmet_HMR_2959 [endoplasmic reticulum] => AMP [endoplasmic reticulum] + oleoyl-CoA [endoplasmic reticulum] + PPi [endoplasmic reticulum]
   Genes: SLC27A2

5. (No4) (HMR_2959No4)
   0.0095785 prot_P33121 [extracellular] + pmet_HMR_2959 [endoplasmic reticulum] => AMP [endoplasmic reticulum] + oleoyl-CoA [endoplasmic reticulum] + PPi [endoplasmic reticulum]
   Genes: ACSL1

6. (No5) (HMR_2959No5)
   0.0095785 prot_Q9ULC5 [extracellular] + pmet_HMR_2959 [endoplasmic reticulum] => AMP [endoplasmic reticulum] + oleoyl-CoA [endoplasmic reticulum] + PPi [endoplasmic reticulum]
   Genes: ACSL5

7. (arm) (arm_HMR_2942)
   AMP + lauroyl-CoA + PPi => pmet_HMR_2942  (endoplasmic reticulum)
   Genes: ACSL4 or ACSL3 or SLC27A2 or ACSL1 or ACSL5

8. (No1) (HMR_2942No1)
   0.00023148 prot_O60488 [extracellular] + pmet_HMR_2942 [endoplasmic reticulum] => ATP [endoplasmic reticulum] + CoA [endoplasmic reticulum] + lauric acid [endoplasmic reticulum]
   Genes: ACSL4

9. (reversible) (arm) (arm_HMR_2942_REV)
   ATP + CoA + lauric acid => pmet_HMR_2942_REV  (endoplasmic reticulum)
   Genes: ACSL4 or ACSL3 or SLC27A2 or ACSL1 or ACSL5

10. (reversible) (No1) (HMR_2942_REVNo1)
   0.0095785 prot_O60488 [extracellular] + pmet_HMR_2942_REV [endoplasmic reticulum] => AMP [endoplasmic reticulum] + lauroyl-CoA [endoplasmic reticulum] + PPi [endoplasmic reticulum]
   Genes: ACSL4

11. (reversible) (No2) (HMR_2942_REVNo2)
   0.0095785 prot_O95573 [extracellular] + pmet_HMR_2942_REV [endoplasmic reticulum] => AMP [endoplasmic reticulum] + lauroyl-CoA [endoplasmic reticulum] + PPi [endoplasmic reticulum]
   Genes: ACSL3

12. (reversible) (No3) (HMR_2942_REVNo3)
   0.0095785 prot_O14975 [extracellular] + pmet_HMR_2942_REV [endoplasmic reticulum] => AMP [endoplasmic reticulum] + lauroyl-CoA [endoplasmic reticulum] + PPi [endoplasmic reticulum]
   Genes: SLC27A2

13. (reversible) (No4) (HMR_2942_REVNo4)
   0.0095785 prot_P33121 [extracellular] + pmet_HMR_2942_REV [endoplasmic reticulum] => AMP [endoplasmic reticulum] + lauroyl-CoA [endoplasmic reticulum] + PPi [endoplasmic reticulum]
   Genes: ACSL1

14. (reversible) (No5) (HMR_2942_REVNo5)
   0.0095785 prot_Q9ULC5 [extracellular] + pmet_HMR_2942_REV [endoplasmic reticulum] => AMP [endoplasmic reticulum] + lauroyl-CoA [endoplasmic reticulum] + PPi [endoplasmic reticulum]
   Genes: ACSL5

15. (No2) (HMR_2942No2)
   0.00023148 prot_O95573 [extracellular] + pmet_HMR_2942 [endoplasmic reticulum] => ATP [endoplasmic reticulum] + CoA [endoplasmic reticulum] + lauric acid [endoplasmic reticulum]
   Genes: ACSL3

16. (No3) (HMR_2942No3)
   0.00023148 prot_O14975 [extracellular] + pmet_HMR_2942 [endoplasmic reticulum] => ATP [endoplasmic reticulum] + CoA [endoplasmic reticulum] + lauric acid [endoplasmic reticulum]
   Genes: SLC27A2

17. (No4) (HMR_2942No4)
   0.00023148 prot_P33121 [extracellular] + pmet_HMR_2942 [endoplasmic reticulum] => ATP [endoplasmic reticulum] + CoA [endoplasmic reticulum] + lauric acid [endoplasmic reticulum]
   Genes: ACSL1

18. (No5) (HMR_2942No5)
   0.00023148 prot_Q9ULC5 [extracellular] + pmet_HMR_2942 [endoplasmic reticulum] => ATP [endoplasmic reticulum] + CoA [endoplasmic reticulum] + lauric acid [endoplasmic reticulum]
   Genes: ACSL5

19. (arm) (arm_HMR_2943)
   AMP + PPi + tridecanoyl-CoA => pmet_HMR_2943  (endoplasmic reticulum)
   Genes: ACSL4 or ACSL3 or SLC27A2 or ACSL1 or ACSL5

20. (No1) (HMR_2943No1)
   0.00023148 prot_O60488 [extracellular] + pmet_HMR_2943 [endoplasmic reticulum] => ATP [endoplasmic reticulum] + CoA [endoplasmic reticulum] + tridecylic acid [endoplasmic reticulum]
   Genes: ACSL4

21. (reversible) (arm) (arm_HMR_2943_REV)
   ATP + CoA + tridecylic acid => pmet_HMR_2943_REV  (endoplasmic reticulum)
   Genes: ACSL4 or ACSL3 or SLC27A2 or ACSL1 or ACSL5

22. (reversible) (No1) (HMR_2943_REVNo1)
   0.0095785 prot_O60488 [extracellular] + pmet_HMR_2943_REV [endoplasmic reticulum] => AMP [endoplasmic reticulum] + PPi [endoplasmic reticulum] + tridecanoyl-CoA [endoplasmic reticulum]
   Genes: ACSL4

23. (reversible) (No2) (HMR_2943_REVNo2)
   0.0095785 prot_O95573 [extracellular] + pmet_HMR_2943_REV [endoplasmic reticulum] => AMP [endoplasmic reticulum] + PPi [endoplasmic reticulum] + tridecanoyl-CoA [endoplasmic reticulum]
   Genes: ACSL3

24. (reversible) (No3) (HMR_2943_REVNo3)
   0.0095785 prot_O14975 [extracellular] + pmet_HMR_2943_REV [endoplasmic reticulum] => AMP [endoplasmic reticulum] + PPi [endoplasmic reticulum] + tridecanoyl-CoA [endoplasmic reticulum]
   Genes: SLC27A2

25. (reversible) (No4) (HMR_2943_REVNo4)
   0.0095785 prot_P33121 [extracellular] + pmet_HMR_2943_REV [endoplasmic reticulum] => AMP [endoplasmic reticulum] + PPi [endoplasmic reticulum] + tridecanoyl-CoA [endoplasmic reticulum]
   Genes: ACSL1

26. (reversible) (No5) (HMR_2943_REVNo5)
   0.0095785 prot_Q9ULC5 [extracellular] + pmet_HMR_2943_REV [endoplasmic reticulum] => AMP [endoplasmic reticulum] + PPi [endoplasmic reticulum] + tridecanoyl-CoA [endoplasmic reticulum]
   Genes: ACSL5

27. (No2) (HMR_2943No2)
   0.00023148 prot_O95573 [extracellular] + pmet_HMR_2943 [endoplasmic reticulum] => ATP [endoplasmic reticulum] + CoA [endoplasmic reticulum] + tridecylic acid [endoplasmic reticulum]
   Genes: ACSL3

28. (No3) (HMR_2943No3)
   0.00023148 prot_O14975 [extracellular] + pmet_HMR_2943 [endoplasmic reticulum] => ATP [endoplasmic reticulum] + CoA [endoplasmic reticulum] + tridecylic acid [endoplasmic reticulum]
   Genes: SLC27A2

29. (No4) (HMR_2943No4)
   0.00023148 prot_P33121 [extracellular] + pmet_HMR_2943 [endoplasmic reticulum] => ATP [endoplasmic reticulum] + CoA [endoplasmic reticulum] + tridecylic acid [endoplasmic reticulum]
   Genes: ACSL1

30. (No5) (HMR_2943No5)
   0.00023148 prot_Q9ULC5 [extracellular] + pmet_HMR_2943 [endoplasmic reticulum] => ATP [endoplasmic reticulum] + CoA [endoplasmic reticulum] + tridecylic acid [endoplasmic reticulum]
   Genes: ACSL5

31. (arm) (arm_HMR_2944)
   AMP + myristoyl-CoA + PPi => pmet_HMR_2944  (endoplasmic reticulum)
   Genes: ACSL4 or ACSL3 or SLC27A2 or ACSL1 or ACSL5

32. (No1) (HMR_2944No1)
   0.00023148 prot_O60488 [extracellular] + pmet_HMR_2944 [endoplasmic reticulum] => ATP [endoplasmic reticulum] + CoA [endoplasmic reticulum] + myristic acid [endoplasmic reticulum]
   Genes: ACSL4

33. (reversible) (arm) (arm_HMR_2944_REV)
   ATP + CoA + myristic acid => pmet_HMR_2944_REV  (endoplasmic reticulum)
   Genes: ACSL4 or ACSL3 or SLC27A2 or ACSL1 or ACSL5

34. (reversible) (No1) (HMR_2944_REVNo1)
   0.0095785 prot_O60488 [extracellular] + pmet_HMR_2944_REV [endoplasmic reticulum] => AMP [endoplasmic reticulum] + myristoyl-CoA [endoplasmic reticulum] + PPi [endoplasmic reticulum]
   Genes: ACSL4

35. (reversible) (No2) (HMR_2944_REVNo2)
   0.0095785 prot_O95573 [extracellular] + pmet_HMR_2944_REV [endoplasmic reticulum] => AMP [endoplasmic reticulum] + myristoyl-CoA [endoplasmic reticulum] + PPi [endoplasmic reticulum]
   Genes: ACSL3

36. (reversible) (No3) (HMR_2944_REVNo3)
   0.0095785 prot_O14975 [extracellular] + pmet_HMR_2944_REV [endoplasmic reticulum] => AMP [endoplasmic reticulum] + myristoyl-CoA [endoplasmic reticulum] + PPi [endoplasmic reticulum]
   Genes: SLC27A2

37. (reversible) (No4) (HMR_2944_REVNo4)
   0.0095785 prot_P33121 [extracellular] + pmet_HMR_2944_REV [endoplasmic reticulum] => AMP [endoplasmic reticulum] + myristoyl-CoA [endoplasmic reticulum] + PPi [endoplasmic reticulum]
   Genes: ACSL1

38. (reversible) (No5) (HMR_2944_REVNo5)
   0.0095785 prot_Q9ULC5 [extracellular] + pmet_HMR_2944_REV [endoplasmic reticulum] => AMP [endoplasmic reticulum] + myristoyl-CoA [endoplasmic reticulum] + PPi [endoplasmic reticulum]
   Genes: ACSL5

39. (No2) (HMR_2944No2)
   0.00023148 prot_O95573 [extracellular] + pmet_HMR_2944 [endoplasmic reticulum] => ATP [endoplasmic reticulum] + CoA [endoplasmic reticulum] + myristic acid [endoplasmic reticulum]
   Genes: ACSL3

40. (No3) (HMR_2944No3)
   0.00023148 prot_O14975 [extracellular] + pmet_HMR_2944 [endoplasmic reticulum] => ATP [endoplasmic reticulum] + CoA [endoplasmic reticulum] + myristic acid [endoplasmic reticulum]
   Genes: SLC27A2

41. (No4) (HMR_2944No4)
   0.00023148 prot_P33121 [extracellular] + pmet_HMR_2944 [endoplasmic reticulum] => ATP [endoplasmic reticulum] + CoA [endoplasmic reticulum] + myristic acid [endoplasmic reticulum]
   Genes: ACSL1

42. (No5) (HMR_2944No5)
   0.00023148 prot_Q9ULC5 [extracellular] + pmet_HMR_2944 [endoplasmic reticulum] => ATP [endoplasmic reticulum] + CoA [endoplasmic reticulum] + myristic acid [endoplasmic reticulum]
   Genes: ACSL5

43. (arm) (arm_HMR_2945)
   5-tetradecenoyl-CoA + AMP + PPi => pmet_HMR_2945  (endoplasmic reticulum)
   Genes: ACSL4 or ACSL3 or SLC27A2 or ACSL1 or ACSL5

44. (No1) (HMR_2945No1)
   0.00023148 prot_O60488 [extracellular] + pmet_HMR_2945 [endoplasmic reticulum] => ATP [endoplasmic reticulum] + CoA [endoplasmic reticulum] + physeteric acid [endoplasmic reticulum]
   Genes: ACSL4

45. (reversible) (arm) (arm_HMR_2945_REV)
   ATP + CoA + physeteric acid => pmet_HMR_2945_REV  (endoplasmic reticulum)
   Genes: ACSL4 or ACSL3 or SLC27A2 or ACSL1 or ACSL5

46. (reversible) (No1) (HMR_2945_REVNo1)
   0.0095785 prot_O60488 [extracellular] + pmet_HMR_2945_REV [endoplasmic reticulum] => 5-tetradecenoyl-CoA [endoplasmic reticulum] + AMP [endoplasmic reticulum] + PPi [endoplasmic reticulum]
   Genes: ACSL4

47. (reversible) (No2) (HMR_2945_REVNo2)
   0.0095785 prot_O95573 [extracellular] + pmet_HMR_2945_REV [endoplasmic reticulum] => 5-tetradecenoyl-CoA [endoplasmic reticulum] + AMP [endoplasmic reticulum] + PPi [endoplasmic reticulum]
   Genes: ACSL3

48. (reversible) (No3) (HMR_2945_REVNo3)
   0.0095785 prot_O14975 [extracellular] + pmet_HMR_2945_REV [endoplasmic reticulum] => 5-tetradecenoyl-CoA [endoplasmic reticulum] + AMP [endoplasmic reticulum] + PPi [endoplasmic reticulum]
   Genes: SLC27A2

49. (reversible) (No4) (HMR_2945_REVNo4)
   0.0095785 prot_P33121 [extracellular] + pmet_HMR_2945_REV [endoplasmic reticulum] => 5-tetradecenoyl-CoA [endoplasmic reticulum] + AMP [endoplasmic reticulum] + PPi [endoplasmic reticulum]
   Genes: ACSL1

50. (reversible) (No5) (HMR_2945_REVNo5)
   0.0095785 prot_Q9ULC5 [extracellular] + pmet_HMR_2945_REV [endoplasmic reticulum] => 5-tetradecenoyl-CoA [endoplasmic reticulum] + AMP [endoplasmic reticulum] + PPi [endoplasmic reticulum]
   Genes: ACSL5

51. (No2) (HMR_2945No2)
   0.00023148 prot_O95573 [extracellular] + pmet_HMR_2945 [endoplasmic reticulum] => ATP [endoplasmic reticulum] + CoA [endoplasmic reticulum] + physeteric acid [endoplasmic reticulum]
   Genes: ACSL3

52. (No3) (HMR_2945No3)
   0.00023148 prot_O14975 [extracellular] + pmet_HMR_2945 [endoplasmic reticulum] => ATP [endoplasmic reticulum] + CoA [endoplasmic reticulum] + physeteric acid [endoplasmic reticulum]
   Genes: SLC27A2

53. (No4) (HMR_2945No4)
   0.00023148 prot_P33121 [extracellular] + pmet_HMR_2945 [endoplasmic reticulum] => ATP [endoplasmic reticulum] + CoA [endoplasmic reticulum] + physeteric acid [endoplasmic reticulum]
   Genes: ACSL1

54. (No5) (HMR_2945No5)
   0.00023148 prot_Q9ULC5 [extracellular] + pmet_HMR_2945 [endoplasmic reticulum] => ATP [endoplasmic reticulum] + CoA [endoplasmic reticulum] + physeteric acid [endoplasmic reticulum]
   Genes: ACSL5

55. (arm) (arm_HMR_2946)
   (9E)-tetradecenoic acid + ATP + CoA => pmet_HMR_2946  (endoplasmic reticulum)
   Genes: ACSL4 or ACSL3 or SLC27A2 or ACSL1 or ACSL5

56. (No1) (HMR_2946No1)
   0.0095785 prot_O60488 [extracellular] + pmet_HMR_2946 [endoplasmic reticulum] => (9E)-tetradecenoyl-CoA [endoplasmic reticulum] + AMP [endoplasmic reticulum] + PPi [endoplasmic reticulum]
   Genes: ACSL4

57. (reversible) (arm) (arm_HMR_2946_REV)
   (9E)-tetradecenoyl-CoA + AMP + PPi => pmet_HMR_2946_REV  (endoplasmic reticulum)
   Genes: ACSL4 or ACSL3 or SLC27A2 or ACSL1 or ACSL5

58. (reversible) (No1) (HMR_2946_REVNo1)
   0.00023148 prot_O60488 [extracellular] + pmet_HMR_2946_REV [endoplasmic reticulum] => (9E)-tetradecenoic acid [endoplasmic reticulum] + ATP [endoplasmic reticulum] + CoA [endoplasmic reticulum]
   Genes: ACSL4

59. (reversible) (No2) (HMR_2946_REVNo2)
   0.00023148 prot_O95573 [extracellular] + pmet_HMR_2946_REV [endoplasmic reticulum] => (9E)-tetradecenoic acid [endoplasmic reticulum] + ATP [endoplasmic reticulum] + CoA [endoplasmic reticulum]
   Genes: ACSL3

60. (reversible) (No3) (HMR_2946_REVNo3)
   0.00023148 prot_O14975 [extracellular] + pmet_HMR_2946_REV [endoplasmic reticulum] => (9E)-tetradecenoic acid [endoplasmic reticulum] + ATP [endoplasmic reticulum] + CoA [endoplasmic reticulum]
   Genes: SLC27A2

61. (reversible) (No4) (HMR_2946_REVNo4)
   0.00023148 prot_P33121 [extracellular] + pmet_HMR_2946_REV [endoplasmic reticulum] => (9E)-tetradecenoic acid [endoplasmic reticulum] + ATP [endoplasmic reticulum] + CoA [endoplasmic reticulum]
   Genes: ACSL1

62. (reversible) (No5) (HMR_2946_REVNo5)
   0.00023148 prot_Q9ULC5 [extracellular] + pmet_HMR_2946_REV [endoplasmic reticulum] => (9E)-tetradecenoic acid [endoplasmic reticulum] + ATP [endoplasmic reticulum] + CoA [endoplasmic reticulum]
   Genes: ACSL5

63. (No2) (HMR_2946No2)
   0.0095785 prot_O95573 [extracellular] + pmet_HMR_2946 [endoplasmic reticulum] => (9E)-tetradecenoyl-CoA [endoplasmic reticulum] + AMP [endoplasmic reticulum] + PPi [endoplasmic reticulum]
   Genes: ACSL3

64. (No3) (HMR_2946No3)
   0.0095785 prot_O14975 [extracellular] + pmet_HMR_2946 [endoplasmic reticulum] => (9E)-tetradecenoyl-CoA [endoplasmic reticulum] + AMP [endoplasmic reticulum] + PPi [endoplasmic reticulum]
   Genes: SLC27A2

65. (No4) (HMR_2946No4)
   0.0095785 prot_P33121 [extracellular] + pmet_HMR_2946 [endoplasmic reticulum] => (9E)-tetradecenoyl-CoA [endoplasmic reticulum] + AMP [endoplasmic reticulum] + PPi [endoplasmic reticulum]
   Genes: ACSL1

66. (No5) (HMR_2946No5)
   0.0095785 prot_Q9ULC5 [extracellular] + pmet_HMR_2946 [endoplasmic reticulum] => (9E)-tetradecenoyl-CoA [endoplasmic reticulum] + AMP [endoplasmic reticulum] + PPi [endoplasmic reticulum]
   Genes: ACSL5

67. (arm) (arm_HMR_2947)
   (7Z)-tetradecenoic acid + ATP + CoA => pmet_HMR_2947  (endoplasmic reticulum)
   Genes: ACSL4 or ACSL3 or SLC27A2 or ACSL1 or ACSL5

68. (No1) (HMR_2947No1)
   0.0095785 prot_O60488 [extracellular] + pmet_HMR_2947 [endoplasmic reticulum] => (7Z)-tetradecenoyl-CoA [endoplasmic reticulum] + AMP [endoplasmic reticulum] + PPi [endoplasmic reticulum]
   Genes: ACSL4

69. (reversible) (arm) (arm_HMR_2947_REV)
   (7Z)-tetradecenoyl-CoA + AMP + PPi => pmet_HMR_2947_REV  (endoplasmic reticulum)
   Genes: ACSL4 or ACSL3 or SLC27A2 or ACSL1 or ACSL5

70. (reversible) (No1) (HMR_2947_REVNo1)
   0.00023148 prot_O60488 [extracellular] + pmet_HMR_2947_REV [endoplasmic reticulum] => (7Z)-tetradecenoic acid [endoplasmic reticulum] + ATP [endoplasmic reticulum] + CoA [endoplasmic reticulum]
   Genes: ACSL4

71. (reversible) (No2) (HMR_2947_REVNo2)
   0.00023148 prot_O95573 [extracellular] + pmet_HMR_2947_REV [endoplasmic reticulum] => (7Z)-tetradecenoic acid [endoplasmic reticulum] + ATP [endoplasmic reticulum] + CoA [endoplasmic reticulum]
   Genes: ACSL3

72. (reversible) (No3) (HMR_2947_REVNo3)
   0.00023148 prot_O14975 [extracellular] + pmet_HMR_2947_REV [endoplasmic reticulum] => (7Z)-tetradecenoic acid [endoplasmic reticulum] + ATP [endoplasmic reticulum] + CoA [endoplasmic reticulum]
   Genes: SLC27A2

73. (reversible) (No4) (HMR_2947_REVNo4)
   0.00023148 prot_P33121 [extracellular] + pmet_HMR_2947_REV [endoplasmic reticulum] => (7Z)-tetradecenoic acid [endoplasmic reticulum] + ATP [endoplasmic reticulum] + CoA [endoplasmic reticulum]
   Genes: ACSL1

74. (reversible) (No5) (HMR_2947_REVNo5)
   0.00023148 prot_Q9ULC5 [extracellular] + pmet_HMR_2947_REV [endoplasmic reticulum] => (7Z)-tetradecenoic acid [endoplasmic reticulum] + ATP [endoplasmic reticulum] + CoA [endoplasmic reticulum]
   Genes: ACSL5

75. (No2) (HMR_2947No2)
   0.0095785 prot_O95573 [extracellular] + pmet_HMR_2947 [endoplasmic reticulum] => (7Z)-tetradecenoyl-CoA [endoplasmic reticulum] + AMP [endoplasmic reticulum] + PPi [endoplasmic reticulum]
   Genes: ACSL3

76. (No3) (HMR_2947No3)
   0.0095785 prot_O14975 [extracellular] + pmet_HMR_2947 [endoplasmic reticulum] => (7Z)-tetradecenoyl-CoA [endoplasmic reticulum] + AMP [endoplasmic reticulum] + PPi [endoplasmic reticulum]
   Genes: SLC27A2

77. (No4) (HMR_2947No4)
   0.0095785 prot_P33121 [extracellular] + pmet_HMR_2947 [endoplasmic reticulum] => (7Z)-tetradecenoyl-CoA [endoplasmic reticulum] + AMP [endoplasmic reticulum] + PPi [endoplasmic reticulum]
   Genes: ACSL1

78. (No5) (HMR_2947No5)
   0.0095785 prot_Q9ULC5 [extracellular] + pmet_HMR_2947 [endoplasmic reticulum] => (7Z)-tetradecenoyl-CoA [endoplasmic reticulum] + AMP [endoplasmic reticulum] + PPi [endoplasmic reticulum]
   Genes: ACSL5

79. (arm) (arm_HMR_2948)
   AMP + pentadecanoyl-CoA + PPi => pmet_HMR_2948  (endoplasmic reticulum)
   Genes: ACSL4 or ACSL3 or SLC27A2 or ACSL1 or ACSL5

80. (No1) (HMR_2948No1)
   0.00023148 prot_O60488 [extracellular] + pmet_HMR_2948 [endoplasmic reticulum] => ATP [endoplasmic reticulum] + CoA [endoplasmic reticulum] + pentadecylic acid [endoplasmic reticulum]
   Genes: ACSL4

81. (reversible) (arm) (arm_HMR_2948_REV)
   ATP + CoA + pentadecylic acid => pmet_HMR_2948_REV  (endoplasmic reticulum)
   Genes: ACSL4 or ACSL3 or SLC27A2 or ACSL1 or ACSL5

82. (reversible) (No1) (HMR_2948_REVNo1)
   0.0095785 prot_O60488 [extracellular] + pmet_HMR_2948_REV [endoplasmic reticulum] => AMP [endoplasmic reticulum] + pentadecanoyl-CoA [endoplasmic reticulum] + PPi [endoplasmic reticulum]
   Genes: ACSL4

83. (reversible) (No2) (HMR_2948_REVNo2)
   0.0095785 prot_O95573 [extracellular] + pmet_HMR_2948_REV [endoplasmic reticulum] => AMP [endoplasmic reticulum] + pentadecanoyl-CoA [endoplasmic reticulum] + PPi [endoplasmic reticulum]
   Genes: ACSL3

84. (reversible) (No3) (HMR_2948_REVNo3)
   0.0095785 prot_O14975 [extracellular] + pmet_HMR_2948_REV [endoplasmic reticulum] => AMP [endoplasmic reticulum] + pentadecanoyl-CoA [endoplasmic reticulum] + PPi [endoplasmic reticulum]
   Genes: SLC27A2

85. (reversible) (No4) (HMR_2948_REVNo4)
   0.0095785 prot_P33121 [extracellular] + pmet_HMR_2948_REV [endoplasmic reticulum] => AMP [endoplasmic reticulum] + pentadecanoyl-CoA [endoplasmic reticulum] + PPi [endoplasmic reticulum]
   Genes: ACSL1

86. (reversible) (No5) (HMR_2948_REVNo5)
   0.0095785 prot_Q9ULC5 [extracellular] + pmet_HMR_2948_REV [endoplasmic reticulum] => AMP [endoplasmic reticulum] + pentadecanoyl-CoA [endoplasmic reticulum] + PPi [endoplasmic reticulum]
   Genes: ACSL5

87. (No2) (HMR_2948No2)
   0.00023148 prot_O95573 [extracellular] + pmet_HMR_2948 [endoplasmic reticulum] => ATP [endoplasmic reticulum] + CoA [endoplasmic reticulum] + pentadecylic acid [endoplasmic reticulum]
   Genes: ACSL3

88. (No3) (HMR_2948No3)
   0.00023148 prot_O14975 [extracellular] + pmet_HMR_2948 [endoplasmic reticulum] => ATP [endoplasmic reticulum] + CoA [endoplasmic reticulum] + pentadecylic acid [endoplasmic reticulum]
   Genes: SLC27A2

89. (No4) (HMR_2948No4)
   0.00023148 prot_P33121 [extracellular] + pmet_HMR_2948 [endoplasmic reticulum] => ATP [endoplasmic reticulum] + CoA [endoplasmic reticulum] + pentadecylic acid [endoplasmic reticulum]
   Genes: ACSL1

90. (No5) (HMR_2948No5)
   0.00023148 prot_Q9ULC5 [extracellular] + pmet_HMR_2948 [endoplasmic reticulum] => ATP [endoplasmic reticulum] + CoA [endoplasmic reticulum] + pentadecylic acid [endoplasmic reticulum]
   Genes: ACSL5

91. (arm) (arm_HMR_2949)
   AMP + palmitoyl-CoA + PPi => pmet_HMR_2949  (endoplasmic reticulum)
   Genes: ACSL4 or ACSL3 or SLC27A2 or ACSL1 or ACSL5

92. (No1) (HMR_2949No1)
   0.00023148 prot_O60488 [extracellular] + pmet_HMR_2949 [endoplasmic reticulum] => ATP [endoplasmic reticulum] + CoA [endoplasmic reticulum] + palmitate [endoplasmic reticulum]
   Genes: ACSL4

93. (reversible) (arm) (arm_HMR_2949_REV)
   ATP + CoA + palmitate => pmet_HMR_2949_REV  (endoplasmic reticulum)
   Genes: ACSL4 or ACSL3 or SLC27A2 or ACSL1 or ACSL5

94. (reversible) (No1) (HMR_2949_REVNo1)
   0.0095785 prot_O60488 [extracellular] + pmet_HMR_2949_REV [endoplasmic reticulum] => AMP [endoplasmic reticulum] + palmitoyl-CoA [endoplasmic reticulum] + PPi [endoplasmic reticulum]
   Genes: ACSL4

95. (reversible) (No2) (HMR_2949_REVNo2)
   0.0095785 prot_O95573 [extracellular] + pmet_HMR_2949_REV [endoplasmic reticulum] => AMP [endoplasmic reticulum] + palmitoyl-CoA [endoplasmic reticulum] + PPi [endoplasmic reticulum]
   Genes: ACSL3

96. (reversible) (No3) (HMR_2949_REVNo3)
   0.0095785 prot_O14975 [extracellular] + pmet_HMR_2949_REV [endoplasmic reticulum] => AMP [endoplasmic reticulum] + palmitoyl-CoA [endoplasmic reticulum] + PPi [endoplasmic reticulum]
   Genes: SLC27A2

97. (reversible) (No4) (HMR_2949_REVNo4)
   0.0095785 prot_P33121 [extracellular] + pmet_HMR_2949_REV [endoplasmic reticulum] => AMP [endoplasmic reticulum] + palmitoyl-CoA [endoplasmic reticulum] + PPi [endoplasmic reticulum]
   Genes: ACSL1

98. (reversible) (No5) (HMR_2949_REVNo5)
   0.0095785 prot_Q9ULC5 [extracellular] + pmet_HMR_2949_REV [endoplasmic reticulum] => AMP [endoplasmic reticulum] + palmitoyl-CoA [endoplasmic reticulum] + PPi [endoplasmic reticulum]
   Genes: ACSL5

99. (No2) (HMR_2949No2)
   0.00023148 prot_O95573 [extracellular] + pmet_HMR_2949 [endoplasmic reticulum] => ATP [endoplasmic reticulum] + CoA [endoplasmic reticulum] + palmitate [endoplasmic reticulum]
   Genes: ACSL3

100. (No3) (HMR_2949No3)
   0.00023148 prot_O14975 [extracellular] + pmet_HMR_2949 [endoplasmic reticulum] => ATP [endoplasmic reticulum] + CoA [endoplasmic reticulum] + palmitate [endoplasmic reticulum]
   Genes: SLC27A2

101. (No4) (HMR_2949No4)
   0.00023148 prot_P33121 [extracellular] + pmet_HMR_2949 [endoplasmic reticulum] => ATP [endoplasmic reticulum] + CoA [endoplasmic reticulum] + palmitate [endoplasmic reticulum]
   Genes: ACSL1

102. (No5) (HMR_2949No5)
   0.00023148 prot_Q9ULC5 [extracellular] + pmet_HMR_2949 [endoplasmic reticulum] => ATP [endoplasmic reticulum] + CoA [endoplasmic reticulum] + palmitate [endoplasmic reticulum]
   Genes: ACSL5

103. (arm) (arm_HMR_2951)
   7-hexadecenoyl-CoA + AMP + PPi => pmet_HMR_2951  (endoplasmic reticulum)
   Genes: ACSL4 or ACSL3 or SLC27A2 or ACSL1 or ACSL5

104. (No1) (HMR_2951No1)
   0.00023148 prot_O60488 [extracellular] + pmet_HMR_2951 [endoplasmic reticulum] => 7-palmitoleic acid [endoplasmic reticulum] + ATP [endoplasmic reticulum] + CoA [endoplasmic reticulum]
   Genes: ACSL4

105. (reversible) (arm) (arm_HMR_2951_REV)
   7-palmitoleic acid + ATP + CoA => pmet_HMR_2951_REV  (endoplasmic reticulum)
   Genes: ACSL4 or ACSL3 or SLC27A2 or ACSL1 or ACSL5

106. (reversible) (No1) (HMR_2951_REVNo1)
   0.0095785 prot_O60488 [extracellular] + pmet_HMR_2951_REV [endoplasmic reticulum] => 7-hexadecenoyl-CoA [endoplasmic reticulum] + AMP [endoplasmic reticulum] + PPi [endoplasmic reticulum]
   Genes: ACSL4

107. (reversible) (No2) (HMR_2951_REVNo2)
   0.0095785 prot_O95573 [extracellular] + pmet_HMR_2951_REV [endoplasmic reticulum] => 7-hexadecenoyl-CoA [endoplasmic reticulum] + AMP [endoplasmic reticulum] + PPi [endoplasmic reticulum]
   Genes: ACSL3

108. (reversible) (No3) (HMR_2951_REVNo3)
   0.0095785 prot_O14975 [extracellular] + pmet_HMR_2951_REV [endoplasmic reticulum] => 7-hexadecenoyl-CoA [endoplasmic reticulum] + AMP [endoplasmic reticulum] + PPi [endoplasmic reticulum]
   Genes: SLC27A2

109. (reversible) (No4) (HMR_2951_REVNo4)
   0.0095785 prot_P33121 [extracellular] + pmet_HMR_2951_REV [endoplasmic reticulum] => 7-hexadecenoyl-CoA [endoplasmic reticulum] + AMP [endoplasmic reticulum] + PPi [endoplasmic reticulum]
   Genes: ACSL1

110. (reversible) (No5) (HMR_2951_REVNo5)
   0.0095785 prot_Q9ULC5 [extracellular] + pmet_HMR_2951_REV [endoplasmic reticulum] => 7-hexadecenoyl-CoA [endoplasmic reticulum] + AMP [endoplasmic reticulum] + PPi [endoplasmic reticulum]
   Genes: ACSL5

111. (No2) (HMR_2951No2)
   0.00023148 prot_O95573 [extracellular] + pmet_HMR_2951 [endoplasmic reticulum] => 7-palmitoleic acid [endoplasmic reticulum] + ATP [endoplasmic reticulum] + CoA [endoplasmic reticulum]
   Genes: ACSL3

112. (No3) (HMR_2951No3)
   0.00023148 prot_O14975 [extracellular] + pmet_HMR_2951 [endoplasmic reticulum] => 7-palmitoleic acid [endoplasmic reticulum] + ATP [endoplasmic reticulum] + CoA [endoplasmic reticulum]
   Genes: SLC27A2

113. (No4) (HMR_2951No4)
   0.00023148 prot_P33121 [extracellular] + pmet_HMR_2951 [endoplasmic reticulum] => 7-palmitoleic acid [endoplasmic reticulum] + ATP [endoplasmic reticulum] + CoA [endoplasmic reticulum]
   Genes: ACSL1

114. (No5) (HMR_2951No5)
   0.00023148 prot_Q9ULC5 [extracellular] + pmet_HMR_2951 [endoplasmic reticulum] => 7-palmitoleic acid [endoplasmic reticulum] + ATP [endoplasmic reticulum] + CoA [endoplasmic reticulum]
   Genes: ACSL5

115. (arm) (arm_HMR_2952)
   AMP + palmitoleoyl-CoA + PPi => pmet_HMR_2952  (endoplasmic reticulum)
   Genes: ACSL4 or ACSL3 or SLC27A2 or ACSL1 or ACSL5

116. (No1) (HMR_2952No1)
   0.00023148 prot_O60488 [extracellular] + pmet_HMR_2952 [endoplasmic reticulum] => ATP [endoplasmic reticulum] + CoA [endoplasmic reticulum] + palmitolate [endoplasmic reticulum]
   Genes: ACSL4

117. (reversible) (arm) (arm_HMR_2952_REV)
   ATP + CoA + palmitolate => pmet_HMR_2952_REV  (endoplasmic reticulum)
   Genes: ACSL4 or ACSL3 or SLC27A2 or ACSL1 or ACSL5

118. (reversible) (No1) (HMR_2952_REVNo1)
   0.0095785 prot_O60488 [extracellular] + pmet_HMR_2952_REV [endoplasmic reticulum] => AMP [endoplasmic reticulum] + palmitoleoyl-CoA [endoplasmic reticulum] + PPi [endoplasmic reticulum]
   Genes: ACSL4

119. (reversible) (No2) (HMR_2952_REVNo2)
   0.0095785 prot_O95573 [extracellular] + pmet_HMR_2952_REV [endoplasmic reticulum] => AMP [endoplasmic reticulum] + palmitoleoyl-CoA [endoplasmic reticulum] + PPi [endoplasmic reticulum]
   Genes: ACSL3

120. (reversible) (No3) (HMR_2952_REVNo3)
   0.0095785 prot_O14975 [extracellular] + pmet_HMR_2952_REV [endoplasmic reticulum] => AMP [endoplasmic reticulum] + palmitoleoyl-CoA [endoplasmic reticulum] + PPi [endoplasmic reticulum]
   Genes: SLC27A2

121. (reversible) (No4) (HMR_2952_REVNo4)
   0.0095785 prot_P33121 [extracellular] + pmet_HMR_2952_REV [endoplasmic reticulum] => AMP [endoplasmic reticulum] + palmitoleoyl-CoA [endoplasmic reticulum] + PPi [endoplasmic reticulum]
   Genes: ACSL1

122. (reversible) (No5) (HMR_2952_REVNo5)
   0.0095785 prot_Q9ULC5 [extracellular] + pmet_HMR_2952_REV [endoplasmic reticulum] => AMP [endoplasmic reticulum] + palmitoleoyl-CoA [endoplasmic reticulum] + PPi [endoplasmic reticulum]
   Genes: ACSL5

123. (No2) (HMR_2952No2)
   0.00023148 prot_O95573 [extracellular] + pmet_HMR_2952 [endoplasmic reticulum] => ATP [endoplasmic reticulum] + CoA [endoplasmic reticulum] + palmitolate [endoplasmic reticulum]
   Genes: ACSL3

124. (No3) (HMR_2952No3)
   0.00023148 prot_O14975 [extracellular] + pmet_HMR_2952 [endoplasmic reticulum] => ATP [endoplasmic reticulum] + CoA [endoplasmic reticulum] + palmitolate [endoplasmic reticulum]
   Genes: SLC27A2

125. (No4) (HMR_2952No4)
   0.00023148 prot_P33121 [extracellular] + pmet_HMR_2952 [endoplasmic reticulum] => ATP [endoplasmic reticulum] + CoA [endoplasmic reticulum] + palmitolate [endoplasmic reticulum]
   Genes: ACSL1

126. (No5) (HMR_2952No5)
   0.00023148 prot_Q9ULC5 [extracellular] + pmet_HMR_2952 [endoplasmic reticulum] => ATP [endoplasmic reticulum] + CoA [endoplasmic reticulum] + palmitolate [endoplasmic reticulum]
   Genes: ACSL5

127. (arm) (arm_HMR_2954)
   AMP + heptadecanoyl-CoA + PPi => pmet_HMR_2954  (endoplasmic reticulum)
   Genes: ACSL4 or ACSL3 or SLC27A2 or ACSL1 or ACSL5

128. (No1) (HMR_2954No1)
   0.00023148 prot_O60488 [extracellular] + pmet_HMR_2954 [endoplasmic reticulum] => ATP [endoplasmic reticulum] + CoA [endoplasmic reticulum] + margaric acid [endoplasmic reticulum]
   Genes: ACSL4

129. (reversible) (arm) (arm_HMR_2954_REV)
   ATP + CoA + margaric acid => pmet_HMR_2954_REV  (endoplasmic reticulum)
   Genes: ACSL4 or ACSL3 or SLC27A2 or ACSL1 or ACSL5

130. (reversible) (No1) (HMR_2954_REVNo1)
   0.0095785 prot_O60488 [extracellular] + pmet_HMR_2954_REV [endoplasmic reticulum] => AMP [endoplasmic reticulum] + heptadecanoyl-CoA [endoplasmic reticulum] + PPi [endoplasmic reticulum]
   Genes: ACSL4

131. (reversible) (No2) (HMR_2954_REVNo2)
   0.0095785 prot_O95573 [extracellular] + pmet_HMR_2954_REV [endoplasmic reticulum] => AMP [endoplasmic reticulum] + heptadecanoyl-CoA [endoplasmic reticulum] + PPi [endoplasmic reticulum]
   Genes: ACSL3

132. (reversible) (No3) (HMR_2954_REVNo3)
   0.0095785 prot_O14975 [extracellular] + pmet_HMR_2954_REV [endoplasmic reticulum] => AMP [endoplasmic reticulum] + heptadecanoyl-CoA [endoplasmic reticulum] + PPi [endoplasmic reticulum]
   Genes: SLC27A2

133. (reversible) (No4) (HMR_2954_REVNo4)
   0.0095785 prot_P33121 [extracellular] + pmet_HMR_2954_REV [endoplasmic reticulum] => AMP [endoplasmic reticulum] + heptadecanoyl-CoA [endoplasmic reticulum] + PPi [endoplasmic reticulum]
   Genes: ACSL1

134. (reversible) (No5) (HMR_2954_REVNo5)
   0.0095785 prot_Q9ULC5 [extracellular] + pmet_HMR_2954_REV [endoplasmic reticulum] => AMP [endoplasmic reticulum] + heptadecanoyl-CoA [endoplasmic reticulum] + PPi [endoplasmic reticulum]
   Genes: ACSL5

135. (No2) (HMR_2954No2)
   0.00023148 prot_O95573 [extracellular] + pmet_HMR_2954 [endoplasmic reticulum] => ATP [endoplasmic reticulum] + CoA [endoplasmic reticulum] + margaric acid [endoplasmic reticulum]
   Genes: ACSL3

136. (No3) (HMR_2954No3)
   0.00023148 prot_O14975 [extracellular] + pmet_HMR_2954 [endoplasmic reticulum] => ATP [endoplasmic reticulum] + CoA [endoplasmic reticulum] + margaric acid [endoplasmic reticulum]
   Genes: SLC27A2

137. (No4) (HMR_2954No4)
   0.00023148 prot_P33121 [extracellular] + pmet_HMR_2954 [endoplasmic reticulum] => ATP [endoplasmic reticulum] + CoA [endoplasmic reticulum] + margaric acid [endoplasmic reticulum]
   Genes: ACSL1

138. (No5) (HMR_2954No5)
   0.00023148 prot_Q9ULC5 [extracellular] + pmet_HMR_2954 [endoplasmic reticulum] => ATP [endoplasmic reticulum] + CoA [endoplasmic reticulum] + margaric acid [endoplasmic reticulum]
   Genes: ACSL5

139. (arm) (arm_HMR_2955)
   (10Z)-heptadecenoic acid + ATP + CoA => pmet_HMR_2955  (endoplasmic reticulum)
   Genes: ACSL4 or ACSL3 or SLC27A2 or ACSL1 or ACSL5

140. (No1) (HMR_2955No1)
   0.0095785 prot_O60488 [extracellular] + pmet_HMR_2955 [endoplasmic reticulum] => (10Z)-heptadecenoyl-CoA [endoplasmic reticulum] + AMP [endoplasmic reticulum] + PPi [endoplasmic reticulum]
   Genes: ACSL4

141. (reversible) (arm) (arm_HMR_2955_REV)
   (10Z)-heptadecenoyl-CoA + AMP + PPi => pmet_HMR_2955_REV  (endoplasmic reticulum)
   Genes: ACSL4 or ACSL3 or SLC27A2 or ACSL1 or ACSL5

142. (reversible) (No1) (HMR_2955_REVNo1)
   0.00023148 prot_O60488 [extracellular] + pmet_HMR_2955_REV [endoplasmic reticulum] => (10Z)-heptadecenoic acid [endoplasmic reticulum] + ATP [endoplasmic reticulum] + CoA [endoplasmic reticulum]
   Genes: ACSL4

143. (reversible) (No2) (HMR_2955_REVNo2)
   0.00023148 prot_O95573 [extracellular] + pmet_HMR_2955_REV [endoplasmic reticulum] => (10Z)-heptadecenoic acid [endoplasmic reticulum] + ATP [endoplasmic reticulum] + CoA [endoplasmic reticulum]
   Genes: ACSL3

144. (reversible) (No3) (HMR_2955_REVNo3)
   0.00023148 prot_O14975 [extracellular] + pmet_HMR_2955_REV [endoplasmic reticulum] => (10Z)-heptadecenoic acid [endoplasmic reticulum] + ATP [endoplasmic reticulum] + CoA [endoplasmic reticulum]
   Genes: SLC27A2

145. (reversible) (No4) (HMR_2955_REVNo4)
   0.00023148 prot_P33121 [extracellular] + pmet_HMR_2955_REV [endoplasmic reticulum] => (10Z)-heptadecenoic acid [endoplasmic reticulum] + ATP [endoplasmic reticulum] + CoA [endoplasmic reticulum]
   Genes: ACSL1

146. (reversible) (No5) (HMR_2955_REVNo5)
   0.00023148 prot_Q9ULC5 [extracellular] + pmet_HMR_2955_REV [endoplasmic reticulum] => (10Z)-heptadecenoic acid [endoplasmic reticulum] + ATP [endoplasmic reticulum] + CoA [endoplasmic reticulum]
   Genes: ACSL5

147. (No2) (HMR_2955No2)
   0.0095785 prot_O95573 [extracellular] + pmet_HMR_2955 [endoplasmic reticulum] => (10Z)-heptadecenoyl-CoA [endoplasmic reticulum] + AMP [endoplasmic reticulum] + PPi [endoplasmic reticulum]
   Genes: ACSL3

148. (No3) (HMR_2955No3)
   0.0095785 prot_O14975 [extracellular] + pmet_HMR_2955 [endoplasmic reticulum] => (10Z)-heptadecenoyl-CoA [endoplasmic reticulum] + AMP [endoplasmic reticulum] + PPi [endoplasmic reticulum]
   Genes: SLC27A2

149. (No4) (HMR_2955No4)
   0.0095785 prot_P33121 [extracellular] + pmet_HMR_2955 [endoplasmic reticulum] => (10Z)-heptadecenoyl-CoA [endoplasmic reticulum] + AMP [endoplasmic reticulum] + PPi [endoplasmic reticulum]
   Genes: ACSL1

150. (No5) (HMR_2955No5)
   0.0095785 prot_Q9ULC5 [extracellular] + pmet_HMR_2955 [endoplasmic reticulum] => (10Z)-heptadecenoyl-CoA [endoplasmic reticulum] + AMP [endoplasmic reticulum] + PPi [endoplasmic reticulum]
   Genes: ACSL5

151. (arm) (arm_HMR_2956)
   9-heptadecenoyl-CoA + AMP + PPi => pmet_HMR_2956  (endoplasmic reticulum)
   Genes: ACSL4 or ACSL3 or SLC27A2 or ACSL1 or ACSL5

152. (No1) (HMR_2956No1)
   0.00023148 prot_O60488 [extracellular] + pmet_HMR_2956 [endoplasmic reticulum] => 9-heptadecylenic acid [endoplasmic reticulum] + ATP [endoplasmic reticulum] + CoA [endoplasmic reticulum]
   Genes: ACSL4

153. (reversible) (arm) (arm_HMR_2956_REV)
   9-heptadecylenic acid + ATP + CoA => pmet_HMR_2956_REV  (endoplasmic reticulum)
   Genes: ACSL4 or ACSL3 or SLC27A2 or ACSL1 or ACSL5

154. (reversible) (No1) (HMR_2956_REVNo1)
   0.0095785 prot_O60488 [extracellular] + pmet_HMR_2956_REV [endoplasmic reticulum] => 9-heptadecenoyl-CoA [endoplasmic reticulum] + AMP [endoplasmic reticulum] + PPi [endoplasmic reticulum]
   Genes: ACSL4

155. (reversible) (No2) (HMR_2956_REVNo2)
   0.0095785 prot_O95573 [extracellular] + pmet_HMR_2956_REV [endoplasmic reticulum] => 9-heptadecenoyl-CoA [endoplasmic reticulum] + AMP [endoplasmic reticulum] + PPi [endoplasmic reticulum]
   Genes: ACSL3

156. (reversible) (No3) (HMR_2956_REVNo3)
   0.0095785 prot_O14975 [extracellular] + pmet_HMR_2956_REV [endoplasmic reticulum] => 9-heptadecenoyl-CoA [endoplasmic reticulum] + AMP [endoplasmic reticulum] + PPi [endoplasmic reticulum]
   Genes: SLC27A2

157. (reversible) (No4) (HMR_2956_REVNo4)
   0.0095785 prot_P33121 [extracellular] + pmet_HMR_2956_REV [endoplasmic reticulum] => 9-heptadecenoyl-CoA [endoplasmic reticulum] + AMP [endoplasmic reticulum] + PPi [endoplasmic reticulum]
   Genes: ACSL1

158. (reversible) (No5) (HMR_2956_REVNo5)
   0.0095785 prot_Q9ULC5 [extracellular] + pmet_HMR_2956_REV [endoplasmic reticulum] => 9-heptadecenoyl-CoA [endoplasmic reticulum] + AMP [endoplasmic reticulum] + PPi [endoplasmic reticulum]
   Genes: ACSL5

159. (No2) (HMR_2956No2)
   0.00023148 prot_O95573 [extracellular] + pmet_HMR_2956 [endoplasmic reticulum] => 9-heptadecylenic acid [endoplasmic reticulum] + ATP [endoplasmic reticulum] + CoA [endoplasmic reticulum]
   Genes: ACSL3

160. (No3) (HMR_2956No3)
   0.00023148 prot_O14975 [extracellular] + pmet_HMR_2956 [endoplasmic reticulum] => 9-heptadecylenic acid [endoplasmic reticulum] + ATP [endoplasmic reticulum] + CoA [endoplasmic reticulum]
   Genes: SLC27A2

161. (No4) (HMR_2956No4)
   0.00023148 prot_P33121 [extracellular] + pmet_HMR_2956 [endoplasmic reticulum] => 9-heptadecylenic acid [endoplasmic reticulum] + ATP [endoplasmic reticulum] + CoA [endoplasmic reticulum]
   Genes: ACSL1

162. (No5) (HMR_2956No5)
   0.00023148 prot_Q9ULC5 [extracellular] + pmet_HMR_2956 [endoplasmic reticulum] => 9-heptadecylenic acid [endoplasmic reticulum] + ATP [endoplasmic reticulum] + CoA [endoplasmic reticulum]
   Genes: ACSL5

163. (arm) (arm_HMR_2957)
   AMP + PPi + stearoyl-CoA => pmet_HMR_2957  (endoplasmic reticulum)
   Genes: ACSL4 or ACOT2 or ACSL3 or SLC27A2 or ACSL1 or ACSL5

164. (No1) (HMR_2957No1)
   0.00023148 prot_O60488 [extracellular] + pmet_HMR_2957 [endoplasmic reticulum] => ATP [endoplasmic reticulum] + CoA [endoplasmic reticulum] + stearate [endoplasmic reticulum]
   Genes: ACSL4

165. (reversible) (arm) (arm_HMR_2957_REV)
   ATP + CoA + stearate => pmet_HMR_2957_REV  (endoplasmic reticulum)
   Genes: ACSL4 or ACOT2 or ACSL3 or SLC27A2 or ACSL1 or ACSL5

166. (reversible) (No1) (HMR_2957_REVNo1)
   0.0095785 prot_O60488 [extracellular] + pmet_HMR_2957_REV [endoplasmic reticulum] => AMP [endoplasmic reticulum] + PPi [endoplasmic reticulum] + stearoyl-CoA [endoplasmic reticulum]
   Genes: ACSL4

167. (reversible) (No2) (HMR_2957_REVNo2)
   8.4175e-07 prot_P49753 [extracellular] + pmet_HMR_2957_REV [endoplasmic reticulum] => AMP [endoplasmic reticulum] + PPi [endoplasmic reticulum] + stearoyl-CoA [endoplasmic reticulum]
   Genes: ACOT2

168. (reversible) (No3) (HMR_2957_REVNo3)
   0.0095785 prot_O95573 [extracellular] + pmet_HMR_2957_REV [endoplasmic reticulum] => AMP [endoplasmic reticulum] + PPi [endoplasmic reticulum] + stearoyl-CoA [endoplasmic reticulum]
   Genes: ACSL3